Biosynthesis of secondary metabolites - Cobetia amphilecti (part 2 of 3)
KEGG pathway camh01110
Organism: Cobetia amphilecti (Prokaryotes > Bacteria > other Gammaproteobacteria > Cobetia)
Derived from the reference map by orthology, which does not show that the pathway is active here.

Further reactions
* Propanoyl-CoA + Acetyl-CoA <=> 2-Methylacetoacetyl-CoA. Propanoyl-CoA + Acetyl-CoA <=> CoA + 2-Methylacetoacetyl-CoA (R00927, EC 2.3.1.16). Catalysed by acetyl-CoA acyltransferase: fadA.
* Acetaldehyde <=> Acetate. Acetaldehyde + NADP+ + H2O <=> Acetate + NADPH + H+ (R00711, EC 1.2.1.-). Catalysed by aldehyde dehydrogenase: LCW13_02525.
* Malonyl-CoA <=> Dodecanoyl-[acyl-carrier protein]. Malonyl-CoA + Acetyl-CoA <=> Dodecanoyl-[acyl-carrier protein] (R11671). Catalysed by 3-oxoacyl-[acyl-carrier protein] reductase: LCW13_01215, LCW13_04320, fabG (LCW13_04575), LCW13_10350, LCW13_13345, fabG (LCW13_13510); [acyl-carrier-protein] S-malonyltransferase: fabD.
* L-Aspartate <=> Oxaloacetate. L-Aspartate + 2-Oxoglutarate <=> Oxaloacetate + L-Glutamate (R00355, EC 2.6.1.1). Catalysed by aspartate aminotransferase: LCW13_12260.
* Oxaloacetate <=> Phosphoenolpyruvate. ATP + Oxaloacetate <=> ADP + Phosphoenolpyruvate + CO2 (R00341, EC 4.1.1.49). Catalysed by phosphoenolpyruvate carboxykinase (ATP): LCW13_12835.
* Pyruvate <=> Phosphoenolpyruvate. ATP + Pyruvate + H2O <=> AMP + Phosphoenolpyruvate + Orthophosphate (R00199, EC 2.7.9.2). Catalysed by pyruvate, water dikinase: ppsA (LCW13_12450).
* Pyruvate <=> Phosphoenolpyruvate. ATP + Pyruvate <=> ADP + Phosphoenolpyruvate (R00200, EC 2.7.1.40). Catalysed by pyruvate kinase: pyk (LCW13_04340).
* Pyruvate <=> Acetyl-CoA. Pyruvate + CoA + NAD+ <=> Acetyl-CoA + CO2 + NADH + H+ (R00209, EC 1.2.1.104). Catalysed by pyruvate dehydrogenase E1 component: aceE (LCW13_14725); dihydrolipoyl dehydrogenase: lpdA, LCW13_06195; pyruvate dehydrogenase E2 component (dihydrolipoyllysine-residue acetyltransferase): aceF (LCW13_14720).
* 4-Coumarate <=> 4-Hydroxystyrene. 4-Coumarate <=> 4-Hydroxystyrene + CO2 (R02952, EC 4.1.1.102). Catalysed by flavin prenyltransferase: LCW13_04210.
* Dopamine <=> 3,4-Dihydroxyphenylacetaldehyde. Dopamine + H2O + Oxygen <=> 3,4-Dihydroxyphenylacetaldehyde + Ammonia + Hydrogen peroxide (R04300, EC 1.4.3.4). Catalysed by monoamine oxidase: LCW13_09375.
* L-Tyrosine <=> 3-(4-Hydroxyphenyl)pyruvate. L-Tyrosine + 2-Oxoglutarate <=> 3-(4-Hydroxyphenyl)pyruvate + L-Glutamate (R00734, EC 2.6.1.1, 2.6.1.9). Catalysed by aspartate aminotransferase: LCW13_12260; histidinol-phosphate aminotransferase: LCW13_00470, hisC, LCW13_07340.
* Dimethylallyl diphosphate <=> tRNA containing 6-isopentenyladenosine. Dimethylallyl diphosphate + tRNA adenine <=> Diphosphate + tRNA containing 6-isopentenyladenosine (R01122, EC 2.5.1.75). Catalysed by tRNA dimethylallyltransferase: miaA (LCW13_05450).
* Dimethylallyl diphosphate <=> 1-Hydroxy-2-methyl-2-butenyl 4-diphosphate. Dimethylallyl diphosphate + 2 Oxidized ferredoxin + H2O <=> 1-Hydroxy-2-methyl-2-butenyl 4-diphosphate + 2 Reduced ferredoxin + 2 H+ (R08210, EC 1.17.7.4). Catalysed by 4-hydroxy-3-methylbut-2-en-1-yl diphosphate reductase: ispH.
* Menaquinone <=> Menaquinol. Menaquinone + H+ + NADH <=> Menaquinol + NAD+ (R02964, EC 1.6.5.2). Catalysed by NAD(P)H dehydrogenase (quinone): wrbA (LCW13_08650).
* Phylloquinol <=> Phylloquinone. Phylloquinone + NADH + H+ <=> Phylloquinol + NAD+ (R03816, EC 1.6.5.2). Catalysed by NAD(P)H dehydrogenase (quinone): wrbA.
* Diacetyl <=> (S)-Acetoin. Diacetyl + NADH + H+ <=> (S)-Acetoin + NAD+ (R09078, EC 1.1.1.304). Catalysed by meso-butanediol dehydrogenase / (S,S)-butanediol dehydrogenase / diacetyl reductase: LCW13_06665.
* L-Valine <=> 3-Methyl-2-oxobutanoic acid. L-Valine + Pyruvate <=> 3-Methyl-2-oxobutanoic acid + L-Alanine (R01215, EC 2.6.1.66). Catalysed by alanine-synthesizing transaminase: LCW13_13950.
* 2-Oxoglutarate <=> Succinyl-CoA. 2-Oxoglutarate + CoA + NAD+ <=> Succinyl-CoA + CO2 + NADH + H+ (R08549, EC 1.2.1.105). Catalysed by 2-oxoglutarate dehydrogenase E1 component: LCW13_02650; dihydrolipoyl dehydrogenase: lpdA, LCW13_06195; 2-oxoglutarate dehydrogenase E2 component (dihydrolipoamide succinyltransferase): odhB (LCW13_02655).
* L-Glutamate <=> 2-Oxoglutarate. 2 L-Glutamate + NADP+ <=> L-Glutamine + 2-Oxoglutarate + NADPH + H+ (R00114, EC 1.4.1.13). Catalysed by glutamate synthase (NADPH) large chain: gltB (LCW13_15315); glutamate synthase (NADPH) small chain: LCW13_15310.
* L-Glutamate <=> L-Glutamyl 5-phosphate. ATP + L-Glutamate <=> ADP + L-Glutamyl 5-phosphate (R00239, EC 2.7.2.11). Catalysed by glutamate 5-kinase: proB (LCW13_16315).
* L-Glutamate <=> N-Acetyl-L-glutamate. Acetyl-CoA + L-Glutamate <=> CoA + N-Acetyl-L-glutamate (R00259, EC 2.3.1.1). Catalysed by glutamate N-acetyltransferase / amino-acid N-acetyltransferase: argJ (LCW13_03800); amino-acid N-acetyltransferase: argA (LCW13_02040); N-acetylglutamate synthase: LCW13_15200.
* N-Acetyl-L-glutamate <=> N-Acetyl-L-glutamate 5-phosphate. ATP + N-Acetyl-L-glutamate <=> ADP + N-Acetyl-L-glutamate 5-phosphate (R02649, EC 2.7.2.8). Catalysed by acetylglutamate kinase: argB (LCW13_15735).
* L-Glutamate + L-Aspartate 4-semialdehyde <=> 2-Oxoglutarate + L-2,4-Diaminobutanoate (R06977, EC 2.6.1.76). Catalysed by diaminobutyrate-2-oxoglutarate transaminase: ectB (LCW13_09075).
* Links L-2,4-Diaminobutanoate and 1,3-Diaminopropane. L-2,4-Diaminobutanoate <=> 1,3-Diaminopropane + CO2 (R07650, EC 4.1.1.86). Catalysed by L-2,4-diaminobutyrate decarboxylase: LCW13_02395.
* Uroporphyrinogen I <=> Coproporphyrinogen I. Uroporphyrinogen I <=> Coproporphyrinogen I + 4 CO2 (R04972, EC 4.1.1.37). Catalysed by uroporphyrinogen decarboxylase: hemE.
* Heme <=> Heme O. Heme + H2O + trans,trans-Farnesyl diphosphate <=> Heme O + Diphosphate (R07411, EC 2.5.1.141). Catalysed by heme o synthase: cyoE (LCW13_02305).
* Heme O <=> Heme A. Heme O + H2O + 2 Acceptor <=> Heme A + 2 Reduced acceptor (R07412, EC 1.17.99.9). Catalysed by heme a synthase: LCW13_04930.
* 3-Phospho-D-glycerate <=> 3-Phospho-D-glyceroyl phosphate. ATP + 3-Phospho-D-glycerate <=> ADP + 3-Phospho-D-glyceroyl phosphate (R01512, EC 2.7.2.3). Catalysed by phosphoglycerate kinase: LCW13_16850.
* 3-Phospho-D-glycerate <=> 3-Phosphonooxypyruvate. 3-Phospho-D-glycerate + NAD+ <=> 3-Phosphonooxypyruvate + NADH + H+ (R01513, EC 1.1.1.95). Catalysed by D-3-phosphoglycerate dehydrogenase / 2-oxoglutarate reductase: serA (LCW13_00230).
* L-Serine <=> Pyruvate. L-Serine <=> Pyruvate + Ammonia (R00220, EC 4.3.1.17, 4.3.1.19). Catalysed by L-serine dehydratase: LCW13_14970; threonine dehydratase: ilvA (LCW13_00120), LCW13_13570.
* L-Serine <=> O-Phospho-L-serine. O-Phospho-L-serine + H2O <=> L-Serine + Orthophosphate (R00582, EC 3.1.3.3). Catalysed by phosphoserine phosphatase: serB (LCW13_05370).
* O-Phospho-L-serine <=> 3-Phosphonooxypyruvate. O-Phospho-L-serine + 2-Oxoglutarate <=> 3-Phosphonooxypyruvate + L-Glutamate (R04173, EC 2.6.1.52). Catalysed by phosphoserine aminotransferase: serC (LCW13_13395).
* L-Cystathionine <=> L-Homocysteine. L-Cystathionine + H2O <=> L-Homocysteine + Ammonia + Pyruvate (R01286, EC 4.4.1.13). Catalysed by cysteine-S-conjugate beta-lyase: LCW13_16020.
* L-Homocysteine <=> L-Methionine. 5-Methyltetrahydrofolate + L-Homocysteine <=> Tetrahydrofolate + L-Methionine (R00946, EC 2.1.1.13). Catalysed by 5-methyltetrahydrofolate--homocysteine methyltransferase: metH (LCW13_09095).
* 2-(2'-Methylthio)ethylmalic acid <=> 3-(2'-Methylthio)ethylmalic acid (R08620, EC 4.2.1.170). Catalysed by 3-isopropylmalate/(R)-2-methylmalate dehydratase large subunit: leuC.
* 2-Oxo-5-methylthiopentanoic acid <=> Homomethionine. 2-Oxo-5-methylthiopentanoic acid + L-Amino acid <=> Homomethionine + 2-Oxo acid (R08622, EC 2.6.1.-). Catalysed by branched-chain amino acid aminotransferase: LCW13_01475, LCW13_10935.
* L-Homocysteine <=> L-Methionine. 5-Methyltetrahydropteroyltri-L-glutamate + L-Homocysteine <=> Tetrahydropteroyltri-L-glutamate + L-Methionine (R04405, EC 2.1.1.14). Catalysed by 5-methyltetrahydropteroyltriglutamate--homocysteine methyltransferase: LCW13_06645.
* L-Homocysteine <=> L-Methionine. S-Methyl-L-methionine + L-Homocysteine <=> 2 L-Methionine (R11063, EC 2.1.1.10). Catalysed by homocysteine S-methyltransferase: mmuM (LCW13_09405).
* D-Glycerate <=> 2-Phospho-D-glycerate. D-Glycerate + ATP <=> 2-Phospho-D-glycerate + ADP (R08572, EC 2.7.1.165). Catalysed by glycerate 2-kinase: LCW13_11770.
* 2-Phospho-D-glycerate <=> Phosphoenolpyruvate. 2-Phospho-D-glycerate <=> Phosphoenolpyruvate + H2O (R00658, EC 4.2.1.11). Catalysed by enolase 1/2/3: eno (LCW13_15295).
* 2-Phospho-D-glycerate <=> 3-Phospho-D-glycerate (R01518, EC 5.4.2.11, 5.4.2.12). Catalysed by 2,3-bisphosphoglycerate-independent phosphoglycerate mutase: gpmI (LCW13_00170); 2,3-bisphosphoglycerate-dependent phosphoglycerate mutase: LCW13_07775.
* Ammonia <=> L-Glutamine. L-Glutamine + H2O <=> L-Glutamate + Ammonia (R00256, EC 3.5.1.2, 6.3.5.5). Catalysed by glutaminase: glsB (LCW13_04125); carbamoyl-phosphate synthase large subunit: carB; carbamoyl-phosphate synthase small subunit: carA.
* L-Proline <=> (S)-1-Pyrroline-5-carboxylate. L-Proline + NAD+ <=> (S)-1-Pyrroline-5-carboxylate + NADH + H+ (R01248, EC 1.5.1.2). Catalysed by pyrroline-5-carboxylate reductase: proC (LCW13_00970), LCW13_04015.
* L-Proline <=> (S)-1-Pyrroline-5-carboxylate. L-Proline + NADP+ <=> (S)-1-Pyrroline-5-carboxylate + NADPH + H+ (R01251, EC 1.5.1.2). Catalysed by pyrroline-5-carboxylate reductase: proC, LCW13_04015.
* L-Proline <=> (S)-1-Pyrroline-5-carboxylate. L-Proline + Quinone <=> (S)-1-Pyrroline-5-carboxylate + Hydroquinone (R01253, EC 1.5.5.2). Catalysed by RHH-type transcriptional regulator, proline utilization regulon repressor / proline dehydrogenase / delta 1-pyrroline-5-carboxylate dehydrogenase: putA (LCW13_05720).
* ATP + Glycerol <=> ADP + sn-Glycerol 3-phosphate (R00847, EC 2.7.1.30). Catalysed by glycerol kinase: glpK (LCW13_12040).
* ATP + Glycerone <=> ADP + Glycerone phosphate (R01011, EC 2.7.1.29). Catalysed by triose/dihydroxyacetone kinase / FAD-AMP lyase (cyclizing): LCW13_12720.
* Links D-Glyceraldehyde and D-Glycerate. D-Glyceraldehyde + NAD+ + H2O <=> D-Glycerate + NADH + H+ (R01752, EC 1.2.1.3). Catalysed by aldehyde dehydrogenase (NAD+): LCW13_07050, LCW13_10295.
* CDP-diacylglycerol <=> Phosphatidylserine. CDP-diacylglycerol + L-Serine <=> CMP + Phosphatidylserine (R01800, EC 2.7.8.8). Catalysed by CDP-diacylglycerol---serine O-phosphatidyltransferase: pssA (LCW13_16140).
* Phosphatidylserine <=> Phosphatidylethanolamine. Phosphatidylserine <=> Phosphatidylethanolamine + CO2 (R02055, EC 4.1.1.65). Catalysed by phosphatidylserine decarboxylase: asd (LCW13_05400).
* Phosphatidate <=> CDP-diacylglycerol. CTP + Phosphatidate <=> Diphosphate + CDP-diacylglycerol (R01799, EC 2.7.7.41). Catalysed by phosphatidate cytidylyltransferase: LCW13_15565.
* Phosphatidate <=> 1-Acyl-sn-glycerol 3-phosphate. Phosphatidate + CoA <=> 1-Acyl-sn-glycerol 3-phosphate + Acyl-CoA (R02241, EC 2.3.1.51). Catalysed by 1-acyl-sn-glycerol-3-phosphate acyltransferase: LCW13_16440.
* 1,2-Diacyl-sn-glycerol <=> Phosphatidate. ATP + 1,2-Diacyl-sn-glycerol <=> ADP + Phosphatidate (R02240, EC 2.7.1.107). Catalysed by diacylglycerol kinase (ATP): LCW13_15100.
* Phosphatidylcholine <=> (9Z,12Z,15Z)-Octadecatrienoic acid. Phosphatidylcholine + H2O <=> 1-Acyl-sn-glycero-3-phosphocholine + (9Z,12Z,15Z)-Octadecatrienoic acid (R07859, EC 3.1.1.4). Catalysed by phospholipase A1/A2: LCW13_13825.
* Phosphatidylcholine <=> (9Z,12Z,15Z)-Octadecatrienoic acid. Phosphatidylcholine + H2O <=> 2-Acyl-sn-glycero-3-phosphocholine + (9Z,12Z,15Z)-Octadecatrienoic acid (R07860, EC 3.1.1.32). Catalysed by phospholipase A1/A2: LCW13_13825.
* Phosphatidylethanolamine <=> Phosphatidyl-N-methylethanolamine. S-Adenosyl-L-methionine + Phosphatidylethanolamine <=> S-Adenosyl-L-homocysteine + Phosphatidyl-N-methylethanolamine (R02056, EC 2.1.1.17). Catalysed by phosphatidylethanolamine/phosphatidyl-N-methylethanolamine N-methyltransferase: LCW13_14740.
* Phosphatidyl-N-methylethanolamine <=> Phosphatidyl-N-dimethylethanolamine. S-Adenosyl-L-methionine + Phosphatidyl-N-methylethanolamine <=> S-Adenosyl-L-homocysteine + Phosphatidyl-N-dimethylethanolamine (R03424, EC 2.1.1.71). Catalysed by phosphatidylethanolamine/phosphatidyl-N-methylethanolamine N-methyltransferase: LCW13_14740.
* Phosphatidyl-N-dimethylethanolamine <=> Phosphatidylcholine. S-Adenosyl-L-methionine + Phosphatidyl-N-dimethylethanolamine <=> S-Adenosyl-L-homocysteine + Phosphatidylcholine (R01320, EC 2.1.1.71). Catalysed by phosphatidylethanolamine/phosphatidyl-N-methylethanolamine N-methyltransferase: LCW13_14740.
* ADP <=> ATP. ATP + NDP <=> ADP + Nucleoside triphosphate (R00331, EC 2.7.4.6). Catalysed by nucleoside-diphosphate kinase: ndk (LCW13_14475).
* L-Glutamate 5-semialdehyde <=> L-Glutamyl 5-phosphate. L-Glutamate 5-semialdehyde + Orthophosphate + NADP+ <=> L-Glutamyl 5-phosphate + NADPH + H+ (R03313, EC 1.2.1.41). Catalysed by glutamate-5-semialdehyde dehydrogenase: LCW13_04240.
* N-Acetyl-L-glutamate 5-semialdehyde <=> N-Acetyl-L-glutamate 5-phosphate. N-Acetyl-L-glutamate 5-semialdehyde + Orthophosphate + NADP+ <=> N-Acetyl-L-glutamate 5-phosphate + NADPH + H+ (R03443, EC 1.2.1.38). Catalysed by N-acetyl-gamma-glutamyl-phosphate reductase: argC (LCW13_17290).
* S-Adenosylmethioninamine + Putrescine <=> Spermidine. S-Adenosylmethioninamine + Putrescine <=> 5'-Methylthioadenosine + Spermidine (R01920, EC 2.5.1.16). Catalysed by spermidine synthase: speE (LCW13_00280).
* sn-Glycerol 3-phosphate <=> Glycerone phosphate. sn-Glycerol 3-phosphate + NAD+ <=> Glycerone phosphate + NADH + H+ (R00842, EC 1.1.1.94). Catalysed by glycerol-3-phosphate dehydrogenase (NAD(P)+): LCW13_05075.
* sn-Glycerol 3-phosphate <=> Glycerone phosphate. sn-Glycerol 3-phosphate + NADP+ <=> Glycerone phosphate + NADPH + H+ (R00844, EC 1.1.1.94). Catalysed by glycerol-3-phosphate dehydrogenase (NAD(P)+): LCW13_05075.
* sn-Glycerol 3-phosphate <=> Glycerone phosphate. sn-Glycerol 3-phosphate + FAD <=> Glycerone phosphate + FADH2 (R00848, EC 1.1.5.3). Catalysed by glycerol-3-phosphate dehydrogenase: glpD (LCW13_12050).
* sn-Glycerol 3-phosphate <=> 1-Acyl-sn-glycerol 3-phosphate. sn-Glycerol 3-phosphate + Acyl-CoA <=> 1-Acyl-sn-glycerol 3-phosphate + CoA (R00851, EC 2.3.1.15). Catalysed by glycerol-3-phosphate O-acyltransferase: plsB (LCW13_14690).
* sn-Glycerol 3-phosphate <=> 1-Acyl-sn-glycerol 3-phosphate. Acyl phosphate + sn-Glycerol 3-phosphate <=> 1-Acyl-sn-glycerol 3-phosphate + Orthophosphate (R12241, EC 2.3.1.275). Catalysed by acyl phosphate:glycerol-3-phosphate acyltransferase: LCW13_15020.
* D-Ribulose 5-phosphate <=> D-Xylulose 5-phosphate (R01529, EC 5.1.3.1). Catalysed by ribulose-phosphate 3-epimerase: rpe (LCW13_03170).
* 2-Polyprenyl-6-methoxyphenol <=> 2-Polyprenyl-6-methoxy-1,4-benzoquinone. 2-Polyprenyl-6-methoxyphenol + Oxygen <=> 2-Polyprenyl-6-methoxy-1,4-benzoquinone + H2O (R08773, EC 1.14.13.-). Catalysed by 2-octaprenyl-6-methoxyphenol hydroxylase: ubiH.
* 2-Polyprenyl-6-methoxy-1,4-benzoquinone <=> 2-Polyprenyl-3-methyl-6-methoxy-1,4-benzoquinone. 2-Polyprenyl-6-methoxy-1,4-benzoquinone + S-Adenosyl-L-methionine <=> 2-Polyprenyl-3-methyl-6-methoxy-1,4-benzoquinone + S-Adenosyl-L-homocysteine (R08774). Catalysed by demethylmenaquinone methyltransferase / 2-methoxy-6-polyprenyl-1,4-benzoquinol methylase: ubiE.
* 2-Polyprenyl-3-methyl-6-methoxy-1,4-benzoquinone <=> 2-Polyprenyl-3-methyl-5-hydroxy-6-methoxy-1,4-benzoquinone. 2-Polyprenyl-3-methyl-6-methoxy-1,4-benzoquinone + Reduced acceptor + Oxygen <=> 2-Polyprenyl-3-methyl-5-hydroxy-6-methoxy-1,4-benzoquinone + Acceptor + H2O (R08775, EC 1.14.13.-). Catalysed by 3-demethoxyubiquinol 3-hydroxylase: coq7.
* D-Fructose 6-phosphate <=> D-Fructose 1,6-bisphosphate. ATP + D-Fructose 6-phosphate <=> ADP + D-Fructose 1,6-bisphosphate (R00756, EC 2.7.1.11). Catalysed by ATP-dependent phosphofructokinase / diphosphate-dependent phosphofructokinase: LCW13_04200.
* D-Fructose 1,6-bisphosphate <=> Glycerone phosphate + D-Glyceraldehyde 3-phosphate (R01068, EC 4.1.2.13). Catalysed by fructose-bisphosphate aldolase, class II: fba (LCW13_16855).
* D-Glyceraldehyde 3-phosphate <=> Glycerone phosphate (R01015, EC 5.3.1.1). Catalysed by triosephosphate isomerase (TIM): tpiA (LCW13_00825).
* D-Glyceraldehyde 3-phosphate <=> 3-Phospho-D-glyceroyl phosphate. D-Glyceraldehyde 3-phosphate + Orthophosphate + NAD+ <=> 3-Phospho-D-glyceroyl phosphate + NADH + H+ (R01061, EC 1.2.1.12). Catalysed by glyceraldehyde 3-phosphate dehydrogenase (phosphorylating): LCW13_04400, gap (LCW13_13215).
* D-Glyceraldehyde 3-phosphate + D-Fructose 6-phosphate <=> D-Erythrose 4-phosphate + D-Xylulose 5-phosphate. D-Fructose 6-phosphate + D-Glyceraldehyde 3-phosphate <=> D-Erythrose 4-phosphate + D-Xylulose 5-phosphate (R01067, EC 2.2.1.1). Catalysed by transketolase: tkt (LCW13_16840).
* D-Glyceraldehyde 3-phosphate + Sedoheptulose 7-phosphate <=> D-Xylulose 5-phosphate + D-Ribose 5-phosphate. Sedoheptulose 7-phosphate + D-Glyceraldehyde 3-phosphate <=> D-Ribose 5-phosphate + D-Xylulose 5-phosphate (R01641, EC 2.2.1.1). Catalysed by transketolase: tkt.
* D-Ribose 5-phosphate <=> 5-Phospho-alpha-D-ribose 1-diphosphate. ATP + D-Ribose 5-phosphate <=> AMP + 5-Phospho-alpha-D-ribose 1-diphosphate (R01049, EC 2.7.6.1). Catalysed by ribose-phosphate pyrophosphokinase: LCW13_03335.
* D-Ribose 5-phosphate <=> D-Ribulose 5-phosphate (R01056, EC 5.3.1.6). Catalysed by ribose 5-phosphate isomerase A: rpiA (LCW13_00115).
* D-Glyceraldehyde 3-phosphate + Sedoheptulose 7-phosphate <=> D-Erythrose 4-phosphate + D-Fructose 6-phosphate. Sedoheptulose 7-phosphate + D-Glyceraldehyde 3-phosphate <=> D-Erythrose 4-phosphate + D-Fructose 6-phosphate (R08575, EC 2.2.1.2). Catalysed by transaldolase: tal (LCW13_02830).
* D-Fructose 6-phosphate <=> D-Fructose 1,6-bisphosphate. Diphosphate + D-Fructose 6-phosphate <=> Orthophosphate + D-Fructose 1,6-bisphosphate (R00764, EC 2.7.1.90). Catalysed by ATP-dependent phosphofructokinase / diphosphate-dependent phosphofructokinase: LCW13_04200.
* 2-Oxoadipate <=> Glutaryl-CoA. 2-Oxoadipate + CoA + NAD+ <=> Glutaryl-CoA + CO2 + NADH + H+ (R01933, EC 1.2.1.-). Catalysed by dihydrolipoyl dehydrogenase: lpdA, LCW13_06195; 2-oxoglutarate dehydrogenase E2 component (dihydrolipoamide succinyltransferase): odhB.
* Indole <=> L-Tryptophan. L-Serine + Indole <=> L-Tryptophan + H2O (R00674, EC 4.2.1.20). Catalysed by tryptophan synthase alpha chain: trpA; tryptophan synthase beta chain: trpB.
* S-Adenosyl-L-methionine <=> S-Adenosylmethioninamine. S-Adenosyl-L-methionine + H+ <=> S-Adenosylmethioninamine + CO2 (R00178, EC 4.1.1.50). Catalysed by S-adenosylmethionine decarboxylase: speD (LCW13_15080).
* Urea <=> Urea-1-carboxylate. ATP + Urea + HCO3- <=> ADP + Orthophosphate + Urea-1-carboxylate (R00774, EC 6.3.4.6). Catalysed by urea/guanidine carboxylase: uca (LCW13_07300).
* L-Arginine <=> Agmatine. L-Arginine <=> Agmatine + CO2 (R00566, EC 4.1.1.19). Catalysed by arginine decarboxylase: speA (LCW13_01170).
* Prephenate <=> 3-(4-Hydroxyphenyl)pyruvate. Prephenate + NAD+ <=> 3-(4-Hydroxyphenyl)pyruvate + CO2 + NADH + H+ (R01728, EC 1.3.1.12). Catalysed by cyclohexadieny/prephenate dehydrogenase / 3-phosphoshikimate 1-carboxyvinyltransferase: LCW13_13385.
* Isocitrate <=> Oxalosuccinate. Isocitrate + NADP+ <=> Oxalosuccinate + NADPH + H+ (R01899, EC 1.1.1.42). Catalysed by isocitrate dehydrogenase: icd (LCW13_13630).
* Oxalosuccinate <=> 2-Oxoglutarate. Oxalosuccinate <=> 2-Oxoglutarate + CO2 (R00268, EC 1.1.1.42). Catalysed by isocitrate dehydrogenase: icd.
* (S)-Malate <=> Oxaloacetate. (S)-Malate + Quinone <=> Oxaloacetate + Hydroquinone (R00361, EC 1.1.5.4). Catalysed by malate dehydrogenase (quinone): LCW13_13315.
* (S)-Malate <=> Fumarate. (S)-Malate <=> Fumarate + H2O (R01082, EC 4.2.1.2). Catalysed by fumarate hydratase, class I: LCW13_09695; fumarate hydratase, class II: LCW13_12055.
* D-Glucose 1-phosphate <=> alpha-D-Glucose 6-phosphate (R00959, EC 5.4.2.2). Catalysed by phosphomannomutase / phosphoglucomutase: LCW13_15730.
* alpha-D-Glucose 6-phosphate <=> beta-D-Glucose 6-phosphate (R02739, EC 5.1.3.15, 5.3.1.9). Catalysed by glucose-6-phosphate 1-epimerase: LCW13_13230; glucose-6-phosphate isomerase: pgi (LCW13_05350), pgi (LCW13_13235).
* beta-D-Glucose 6-phosphate <=> D-Glucono-1,5-lactone 6-phosphate. beta-D-Glucose 6-phosphate + NADP+ <=> D-Glucono-1,5-lactone 6-phosphate + NADPH + H+ (R02736, EC 1.1.1.363, 1.1.1.49). Catalysed by glucose-6-phosphate 1-dehydrogenase: zwf (LCW13_03875).
* D-Glucono-1,5-lactone 6-phosphate <=> 6-Phospho-D-gluconate. D-Glucono-1,5-lactone 6-phosphate + H2O <=> 6-Phospho-D-gluconate (R02035, EC 3.1.1.31). Catalysed by 6-phosphogluconolactonase: pgl (LCW13_03880).
* 6-Phospho-D-gluconate <=> D-Ribulose 5-phosphate. 6-Phospho-D-gluconate + NADP+ <=> D-Ribulose 5-phosphate + CO2 + NADPH + H+ (R01528, EC 1.1.1.44). Catalysed by 6-phosphogluconate dehydrogenase: gnd (LCW13_01855).
* 6-Phospho-D-gluconate <=> D-Ribulose 5-phosphate. 6-Phospho-D-gluconate + NAD+ <=> D-Ribulose 5-phosphate + CO2 + NADH + H+ (R10221, EC 1.1.1.343). Catalysed by 6-phosphogluconate dehydrogenase: gnd.
* beta-D-Glucose 6-phosphate <=> D-Glucono-1,5-lactone 6-phosphate. beta-D-Glucose 6-phosphate + NAD+ <=> D-Glucono-1,5-lactone 6-phosphate + NADH + H+ (R10907, EC 1.1.1.363). Catalysed by glucose-6-phosphate 1-dehydrogenase: zwf.
* alpha-D-Glucose 6-phosphate <=> beta-D-Fructose 6-phosphate (R02740, EC 5.3.1.9). Catalysed by glucose-6-phosphate isomerase: pgi.
* alpha-D-Glucose 6-phosphate <=> D-Fructose 6-phosphate (R13199, EC 5.3.1.9). Catalysed by glucose-6-phosphate isomerase: pgi.
* D-Glucose 1-phosphate <=> D-Glucose 6-phosphate (R08639, EC 5.4.2.2). Catalysed by phosphomannomutase / phosphoglucomutase: LCW13_15730.
* D-Glucose 6-phosphate <=> D-Glucose. ATP + D-Glucose <=> ADP + D-Glucose 6-phosphate (R00299, EC 2.7.1.2). Catalysed by glucokinase: glk (LCW13_13225).
* D-Glucose <=> D-Glucono-1,5-lactone. D-Glucose + Quinone <=> D-Glucono-1,5-lactone + Hydroquinone (R00305, EC 1.1.5.9). Catalysed by glucose dehydrogenase: LCW13_09290.
* D-Gluconic acid <=> 6-Phospho-D-gluconate. ATP + D-Gluconic acid <=> ADP + 6-Phospho-D-gluconate (R01737, EC 2.7.1.12). Catalysed by gluconokinase: LCW13_14070.
* D-Glucose 6-phosphate <=> D-Fructose 6-phosphate (R00771, EC 5.3.1.9). Catalysed by glucose-6-phosphate isomerase: pgi.
* 1D-myo-Inositol 3-phosphate <=> myo-Inositol. 1D-myo-Inositol 3-phosphate + H2O <=> myo-Inositol + Orthophosphate (R01187, EC 3.1.3.25). Catalysed by myo-inositol-1(or 4)-monophosphatase: LCW13_08275, LCW13_14445.
* myo-Inositol <=> 2,4,6/3,5-Pentahydroxycyclohexanone. myo-Inositol + NAD+ <=> 2,4,6/3,5-Pentahydroxycyclohexanone + NADH + H+ (R01183, EC 1.1.1.18). Catalysed by myo-inositol 2-dehydrogenase / D-chiro-inositol 1-dehydrogenase: iolG (LCW13_06995).
* L-Homoserine <=> O-Succinyl-L-homoserine. Succinyl-CoA + L-Homoserine <=> CoA + O-Succinyl-L-homoserine (R01777, EC 2.3.1.46). Catalysed by homoserine O-acetyltransferase/O-succinyltransferase: LCW13_00960.
* Succinate <=> Succinyl-CoA. ATP + Succinate + CoA <=> ADP + Orthophosphate + Succinyl-CoA (R00405, EC 6.2.1.5). Catalysed by succinyl-CoA synthetase alpha subunit: sucD (LCW13_02670); succinyl-CoA synthetase beta subunit: sucC (LCW13_02665).
* Succinate <=> Fumarate. Quinone + Succinate <=> Hydroquinone + Fumarate (R02164, EC 1.3.5.1). Catalysed by succinate dehydrogenase flavoprotein subunit: sdhA (LCW13_02640); succinate dehydrogenase iron-sulfur subunit: LCW13_02645; succinate dehydrogenase cytochrome b subunit: sdhC (LCW13_02630); succinate dehydrogenase membrane anchor subunit: sdhD (LCW13_02635).
* Succinate <=> Succinyl-CoA. Succinyl-CoA + Acetate <=> Acetyl-CoA + Succinate (R10343, EC 2.8.3.18). Catalysed by succinyl-CoA:acetate CoA-transferase: LCW13_11595.
* L-Threonine <=> Glycine. L-Threonine <=> Glycine + Acetaldehyde (R00751, EC 4.1.2.48). Catalysed by threonine aldolase: LCW13_01625.
* L-Threonine <=> 2-Oxobutanoate. L-Threonine <=> 2-Oxobutanoate + Ammonia (R00996, EC 4.3.1.19). Catalysed by threonine dehydratase: ilvA, LCW13_13570.
* Penicillin <=> Penicilloic acid. Penicillin + H2O <=> Penicilloic acid (R06363, EC 3.5.2.6). Catalysed by beta-lactamase class A: bla (LCW13_07790).
* Fe-coproporphyrin III <=> Coproporphyrin III. Fe-coproporphyrin III + 2 H+ <=> Coproporphyrin III + Fe2+ (R11329, EC 4.99.1.9). Catalysed by protoporphyrin/coproporphyrin ferrochelatase: hemH.
* Aminofructose 6-phosphate <=> Iminoerythrose 4-phosphate. Aminofructose 6-phosphate + D-Ribose 5-phosphate <=> Iminoerythrose 4-phosphate + Sedoheptulose 7-phosphate (R06590, EC 2.2.1.1). Catalysed by transketolase: tkt.
* AMP <=> ADP. ATP + AMP <=> 2 ADP (R00127, EC 2.7.4.3). Catalysed by adenylate kinase: adk (LCW13_14710).
* IMP <=> 1-(5'-Phosphoribosyl)-5-formamido-4-imidazolecarboxamide. IMP + H2O <=> 1-(5'-Phosphoribosyl)-5-formamido-4-imidazolecarboxamide (R01127, EC 3.5.4.10). Catalysed by phosphoribosylaminoimidazolecarboxamide formyltransferase / IMP cyclohydrolase: purH (LCW13_04140).
* IMP <=> Xanthosine 5'-phosphate. IMP + NAD+ + H2O <=> Xanthosine 5'-phosphate + NADH + H+ (R01130, EC 1.1.1.205). Catalysed by IMP dehydrogenase: guaB (LCW13_02065).
* Xanthosine 5'-phosphate <=> Xanthine. Xanthosine 5'-phosphate + Diphosphate <=> Xanthine + 5-Phospho-alpha-D-ribose 1-diphosphate (R02142, EC 2.4.2.22, 2.4.2.8). Catalysed by hypoxanthine phosphoribosyltransferase: LCW13_04385; xanthine phosphoribosyltransferase: gpt (LCW13_11970).
* Xanthosine 5'-phosphate <=> Xanthosine. Xanthosine 5'-phosphate + H2O <=> Xanthosine + Orthophosphate (R02719, EC 3.1.3.5). Catalysed by 5'/3'-nucleotidase: surE (LCW13_13085); 5'-nucleotidase / UDP-sugar diphosphatase: ushA (LCW13_08395).
* Xanthosine <=> Xanthine. Xanthosine + Orthophosphate <=> Xanthine + alpha-D-Ribose 1-phosphate (R02297, EC 2.4.2.1). Catalysed by purine/pyrimidine-nucleoside phosphorylase: LCW13_12460.
* L-Asparagine <=> L-Aspartate. L-Asparagine + H2O <=> L-Aspartate + Ammonia (R00485, EC 3.5.1.1). Catalysed by L-asparaginase: LCW13_04800, LCW13_08355.
* Sulfate <=> Adenylyl sulfate. ATP + Sulfate <=> Diphosphate + Adenylyl sulfate (R00529, EC 2.7.7.4). Catalysed by bifunctional enzyme CysN/CysC: cysN (LCW13_10720); sulfate adenylyltransferase subunit 1: cysN (LCW13_05325); sulfate adenylyltransferase subunit 2: cysD (LCW13_05320), cysD (LCW13_10725).
* N-Acetylornithine <=> L-Ornithine. N-Acetylornithine + H2O <=> Acetate + L-Ornithine (R00669, EC 3.5.1.16). Catalysed by acetylornithine deacetylase: argE (LCW13_12220).
* Ethanol <=> Acetaldehyde. Ethanol + NADP+ <=> Acetaldehyde + NADPH + H+ (R00746, EC 1.1.1.2). Catalysed by alcohol dehydrogenase (NADP+): LCW13_09915.
* Ethanol <=> Acetaldehyde. Ethanol + NAD+ <=> Acetaldehyde + NADH + H+ (R00754, EC 1.1.1.1). Catalysed by S-(hydroxymethyl)glutathione dehydrogenase / alcohol dehydrogenase: LCW13_02195; alcohol dehydrogenase, propanol-preferring: adhP (LCW13_02530).
* 5-Phosphoribosylamine <=> 5-Phospho-alpha-D-ribose 1-diphosphate. 5-Phosphoribosylamine + Diphosphate + L-Glutamate <=> L-Glutamine + 5-Phospho-alpha-D-ribose 1-diphosphate + H2O (R01072, EC 2.4.2.14). Catalysed by amidophosphoribosyltransferase: purF (LCW13_05215).
* L-Leucine <=> 4-Methyl-2-oxopentanoate. L-Leucine + 2-Oxoglutarate <=> 4-Methyl-2-oxopentanoate + L-Glutamate (R01090, EC 2.6.1.42). Catalysed by branched-chain amino acid aminotransferase: LCW13_01475, LCW13_10935.
* Butanoyl-CoA <=> Crotonoyl-CoA. Butanoyl-CoA + NAD+ <=> Crotonoyl-CoA + NADH + H+ (R01171, EC 1.3.1.44). Catalysed by enoyl-[acyl-carrier protein] reductase / trans-2-enoyl-CoA reductase (NAD+): LCW13_14330.
* beta-D-Glucose <=> beta-D-Glucose 6-phosphate. ATP + beta-D-Glucose <=> ADP + beta-D-Glucose 6-phosphate (R01600, EC 2.7.1.2). Catalysed by glucokinase: glk.
* Apo-[acyl-carrier protein] <=> Acyl-carrier protein. CoA + Apo-[acyl-carrier protein] <=> Adenosine 3',5'-bisphosphate + Acyl-carrier protein (R01625, EC 2.7.8.7). Catalysed by holo-[acyl-carrier protein] synthase: acpS (LCW13_04765).
* alpha-D-Glucose <=> alpha-D-Glucose 6-phosphate. ATP + alpha-D-Glucose <=> ADP + alpha-D-Glucose 6-phosphate (R01786, EC 2.7.1.2). Catalysed by glucokinase: glk.
* (S)-3-Hydroxybutanoyl-CoA <=> Acetoacetyl-CoA. (S)-3-Hydroxybutanoyl-CoA + NAD+ <=> Acetoacetyl-CoA + NADH + H+ (R01975, EC 1.1.1.35). Catalysed by 3-hydroxyacyl-CoA dehydrogenase / enoyl-CoA hydratase / 3-hydroxybutyryl-CoA epimerase / enoyl-CoA isomerase: fadB (LCW13_03070).
* (R,R)-Butane-2,3-diol <=> (R)-Acetoin. (R,R)-Butane-2,3-diol + NAD+ <=> (R)-Acetoin + NADH + H+ (R02946, EC 1.1.1.4). Catalysed by meso-butanediol dehydrogenase / (S,S)-butanediol dehydrogenase / diacetyl reductase: LCW13_06665.
* (S)-3-Hydroxybutanoyl-CoA <=> Crotonoyl-CoA. (S)-3-Hydroxybutanoyl-CoA <=> Crotonoyl-CoA + H2O (R03026, EC 4.2.1.17). Catalysed by 3-hydroxyacyl-CoA dehydrogenase / enoyl-CoA hydratase / 3-hydroxybutyryl-CoA epimerase / enoyl-CoA isomerase: fadB.
* Links (S)-2-Methylbutanoyl-CoA and CoA. (S)-2-Methylbutanoyl-CoA + Enzyme N6-(dihydrolipoyl)lysine <=> CoA + [Dihydrolipoyllysine-residue (2-methylpropanoyl)transferase] S-(2-methylbutanoyl)dihydrolipoyllysine (R03174, EC 2.3.1.168). Catalysed by 2-oxoisovalerate dehydrogenase E2 component (dihydrolipoyl transacylase): LCW13_08735.
* (S,S)-Butane-2,3-diol <=> (S)-Acetoin. (S,S)-Butane-2,3-diol + NAD+ <=> (S)-Acetoin + NADH + H+ (R03707, EC 1.1.1.76). Catalysed by meso-butanediol dehydrogenase / (S,S)-butanediol dehydrogenase / diacetyl reductase: LCW13_06665.
* 5-Phosphoribosylamine <=> 5'-Phosphoribosylglycinamide. ATP + 5-Phosphoribosylamine + Glycine <=> ADP + Orthophosphate + 5'-Phosphoribosylglycinamide (R04144, EC 6.3.4.13). Catalysed by phosphoribosylamine---glycine ligase: purD (LCW13_01785).
* 5'-Phosphoribosylglycinamide <=> 5'-Phosphoribosyl-N-formylglycinamide. 10-Formyltetrahydrofolate + 5'-Phosphoribosylglycinamide <=> Tetrahydrofolate + 5'-Phosphoribosyl-N-formylglycinamide (R04325, EC 2.1.2.2). Catalysed by phosphoribosylglycinamide formyltransferase 1: purN (LCW13_11665).
* 5'-Phosphoribosyl-N-formylglycinamide <=> 2-(Formamido)-N1-(5'-phosphoribosyl)acetamidine. ATP + 5'-Phosphoribosyl-N-formylglycinamide + L-Glutamine + H2O <=> ADP + Orthophosphate + 2-(Formamido)-N1-(5'-phosphoribosyl)acetamidine + L-Glutamate (R04463, EC 6.3.5.3). Catalysed by phosphoribosylformylglycinamidine synthase: purL (LCW13_14880).
* 2-(Formamido)-N1-(5'-phosphoribosyl)acetamidine <=> Aminoimidazole ribotide. ATP + 2-(Formamido)-N1-(5'-phosphoribosyl)acetamidine <=> ADP + Orthophosphate + Aminoimidazole ribotide (R04208, EC 6.3.3.1). Catalysed by phosphoribosylformylglycinamidine cyclo-ligase: purM (LCW13_11660).
* Aminoimidazole ribotide <=> 5-Carboxyamino-1-(5-phospho-D-ribosyl)imidazole. ATP + Aminoimidazole ribotide + HCO3- <=> ADP + Orthophosphate + 5-Carboxyamino-1-(5-phospho-D-ribosyl)imidazole (R07404, EC 6.3.4.18). Catalysed by 5-(carboxyamino)imidazole ribonucleotide synthase: LCW13_01520.
* 5-Carboxyamino-1-(5-phospho-D-ribosyl)imidazole <=> 1-(5-Phospho-D-ribosyl)-5-amino-4-imidazolecarboxylate (R07405, EC 5.4.99.18). Catalysed by 5-(carboxyamino)imidazole ribonucleotide mutase: purE (LCW13_01525).
* 1-(5-Phospho-D-ribosyl)-5-amino-4-imidazolecarboxylate <=> 1-(5'-Phosphoribosyl)-5-amino-4-(N-succinocarboxamide)-imidazole. ATP + 1-(5-Phospho-D-ribosyl)-5-amino-4-imidazolecarboxylate + L-Aspartate <=> ADP + Orthophosphate + 1-(5'-Phosphoribosyl)-5-amino-4-(N-succinocarboxamide)-imidazole (R04591, EC 6.3.2.6). Catalysed by phosphoribosylaminoimidazole-succinocarboxamide synthase: LCW13_14780.
* 1-(5'-Phosphoribosyl)-5-amino-4-(N-succinocarboxamide)-imidazole <=> 1-(5'-Phosphoribosyl)-5-amino-4-imidazolecarboxamide. 1-(5'-Phosphoribosyl)-5-amino-4-(N-succinocarboxamide)-imidazole <=> Fumarate + 1-(5'-Phosphoribosyl)-5-amino-4-imidazolecarboxamide (R04559, EC 4.3.2.2). Catalysed by adenylosuccinate lyase: purB (LCW13_13655).
* 1-(5'-Phosphoribosyl)-5-amino-4-imidazolecarboxamide <=> 1-(5'-Phosphoribosyl)-5-formamido-4-imidazolecarboxamide. 10-Formyltetrahydrofolate + 1-(5'-Phosphoribosyl)-5-amino-4-imidazolecarboxamide <=> Tetrahydrofolate + 1-(5'-Phosphoribosyl)-5-formamido-4-imidazolecarboxamide (R04560, EC 2.1.2.3). Catalysed by phosphoribosylaminoimidazolecarboxamide formyltransferase / IMP cyclohydrolase: purH.
* (2S,3S)-3-Hydroxy-2-methylbutanoyl-CoA <=> 2-Methylacetoacetyl-CoA. (2S,3S)-3-Hydroxy-2-methylbutanoyl-CoA + NAD+ <=> 2-Methylacetoacetyl-CoA + NADH + H+ (R04203, EC 1.1.1.35). Catalysed by 3-hydroxyacyl-CoA dehydrogenase / enoyl-CoA hydratase / 3-hydroxybutyryl-CoA epimerase / enoyl-CoA isomerase: fadB.
* (2S,3S)-3-Hydroxy-2-methylbutanoyl-CoA <=> 2-Methylbut-2-enoyl-CoA. (2S,3S)-3-Hydroxy-2-methylbutanoyl-CoA <=> 2-Methylbut-2-enoyl-CoA + H2O (R04204, EC 4.2.1.17). Catalysed by 3-hydroxyacyl-CoA dehydrogenase / enoyl-CoA hydratase / 3-hydroxybutyryl-CoA epimerase / enoyl-CoA isomerase: fadB.
* 2-Octaprenyl-6-methoxy-1,4-benzoquinone <=> 2-Octaprenyl-3-methyl-6-methoxy-1,4-benzoquinone. 2-Octaprenyl-6-methoxy-1,4-benzoquinone + S-Adenosyl-L-methionine <=> 2-Octaprenyl-3-methyl-6-methoxy-1,4-benzoquinone + S-Adenosyl-L-homocysteine (R04990). Catalysed by demethylmenaquinone methyltransferase / 2-methoxy-6-polyprenyl-1,4-benzoquinol methylase: ubiE.
* 2-Octaprenyl-3-methyl-5-hydroxy-6-methoxy-1,4-benzoquinone <=> Ubiquinone-8. 2-Octaprenyl-3-methyl-5-hydroxy-6-methoxy-1,4-benzoquinone + S-Adenosyl-L-methionine <=> Ubiquinone-8 + S-Adenosyl-L-homocysteine (R05614, EC 2.1.1.64). Catalysed by 2-polyprenyl-6-hydroxyphenyl methylase / 3-demethylubiquinone-9 3-methyltransferase: ubiG.
* meso-2,3-Butanediol <=> (R)-Acetoin. meso-2,3-Butanediol + NAD+ <=> (R)-Acetoin + NADH + H+ (R10505, EC 1.1.1.-). Catalysed by meso-butanediol dehydrogenase / (S,S)-butanediol dehydrogenase / diacetyl reductase: LCW13_06665.
* UDP-glucose <=> D-Glucose 1-phosphate. UTP + D-Glucose 1-phosphate <=> Diphosphate + UDP-glucose (R00289, EC 2.7.7.9). Catalysed by UTP--glucose-1-phosphate uridylyltransferase: galU (LCW13_08865).
* D-Fructose <=> D-Fructose 6-phosphate. ATP + D-Fructose <=> ADP + D-Fructose 6-phosphate (R00760, EC 2.7.1.4). Catalysed by fructokinase: LCW13_13240.
* Sucrose <=> D-Fructose. Sucrose + H2O <=> D-Fructose + D-Glucose (R00801, EC 3.2.1.20). Catalysed by alpha-glucosidase: LCW13_06835, LCW13_06845, LCW13_06850, LCW13_06860.
* (S)-3-Methyl-2-oxopentanoic acid + Enzyme N6-(lipoyl)lysine <=> [Dihydrolipoyllysine-residue (2-methylpropanoyl)transferase] S-(2-methylbutanoyl)dihydrolipoyllysine + CO2 (R04225, EC 1.2.4.4). Catalysed by 2-oxoisovalerate dehydrogenase E1 component subunit alpha: LCW13_08720; 2-oxoisovalerate dehydrogenase E1 component subunit beta: LCW13_08725.
* Enzyme N6-(dihydrolipoyl)lysine + NAD+ <=> Enzyme N6-(lipoyl)lysine + NADH + H+ (R07618, EC 1.8.1.4). Catalysed by dihydrolipoyl dehydrogenase: lpdA, LCW13_06195.

Other genes on the map
* glpE (LCW13_15030): thiosulfate sulfurtransferase GlpE [K02439; EC 2.8.1.1]
